m9-EX_glyc_e5.0-deletion_Ar2Context_Model (extrevaro/e-merlin): Pyruvate metabolism
Organism: Escherichia coli str. K-12 substr. MG1655
9 reactions and 22 genes.
The model file names no subsystems; reactions are grouped by the subsystem or pathway that their identifiers have in BiGG, VMH, KEGG or MetaCyc, so a group may be only a fragment of its pathway.

reaction | equation | compartment | EC | gene rule | PMID
ACKr: Acetate kinase | Acetate + ATP C10H12N5O13P3 <-> Acetyl phosphate + ADP C10H12N5O10P2 | cytosol | 2.7.2.1, 2.7.2.15 | purT or ackA or tdcD | -
PTAr: Phosphotransacetylase | Acetyl-CoA + Phosphate <-> Acetyl phosphate + Coenzyme A | cytosol | 2.3.1.8 | pta or eutD | -
ACS: Acetyl-CoA synthetase | Acetate + ATP C10H12N5O13P3 + Coenzyme A -> Acetyl-CoA + AMP C10H12N5O7P + Diphosphate | cytosol | 6.2.1.1 | acs | -
ACALD: Acetaldehyde dehydrogenase (acetylating) | Acetaldehyde + Coenzyme A + Nicotinamide adenine dinucleotide <-> Acetyl-CoA + H+ + Nicotinamide adenine dinucleotide - reduced | cytosol | 1.2.1.10 | mhpF or adhE | -
POR5: Pyruvate synthase | Coenzyme A + 2 Flavodoxin semi oxidized + Pyruvate <-> Acetyl-CoA + CO2 + 2 Flavodoxin reduced + H+ | cytosol | - | (fldA and ydbK) or (ydbK and fldB) | -
ALCD2x: Alcohol dehydrogenase (ethanol) | Ethanol + Nicotinamide adenine dinucleotide <-> Acetaldehyde + H+ + Nicotinamide adenine dinucleotide - reduced | cytosol | 1.1.1.1, 1.1.1.71 | frmA or adhE or adhP | -
LDH_D: D-lactate dehydrogenase | D-Lactate + Nicotinamide adenine dinucleotide <-> H+ + Nicotinamide adenine dinucleotide - reduced + Pyruvate | cytosol | 1.1.1.28 | ldhA or dld | -
PFL: Pyruvate formate lyase | Coenzyme A + Pyruvate -> Acetyl-CoA + Formate | cytosol | 2.3.1.54 | (pflA and pflB) or (pflA and tdcE) or (pflD and pflC) or (pflA and pflB and grcA) | -
OAADC: Oxaloacetate decarboxylase | H+ + Oxaloacetate -> CO2 + Pyruvate | cytosol | 1.1.1.38, 1.1.1.40, 4.1.1.3 | eda | -